Nucleotide Metabolism in an organism or community that the file does not name
Subsystem of lane821s003037_bin.1.p (franciscozorrilla/soil_auxo), a genome-scale metabolic model of an organism or community that the file does not name. It holds 5 reactions and 4 genes.
The model file names no subsystems; reactions are grouped by the subsystem or pathway that their identifiers have in BiGG, VMH, KEGG or MetaCyc, so a group may be only a fragment of its pathway.

1. Adenylate kinase (Inorganic triphosphate) (ADK2), EC 2.7.4.3
   AMP + Inorganic triphosphate ⇌ ADP + Diphosphate  (cytosol)
   Genes: NODE_19_length_84922_cov_13_021262_45

2. CTP synthase  NH3 (CTPS1), EC 6.3.4.2
   ATP + Ammonium + UTP → ADP + CTP + 2 H+ + Phosphate  (cytosol)
   Genes: NODE_27_length_45741_cov_549_127913_12

3. 5-Methylcytosine aminohydrolase (MCSNAH), EC 3.5.4.1
   5-Methylcytosine + H2O + H+ → Ammonium + Thymine  (cytosol)
   Genes: NODE_27_length_45741_cov_549_127913_36

4. Nicotinamide adenine dinucleotide phosphate cyclase (NADPC)
   NADP+ → 3',5'-cyclic adenosine monophosphate-2'-phosphate + NMN  (cytosol)
   Genes: NODE_1_length_1559792_cov_424_645268_434

5. 3',5'-cyclic adenylate-2'-phosphate 2'-phosphatase (CAMPP)
   3',5'-cyclic adenosine monophosphate-2'-phosphate + H2O → CAMP + H+ + Phosphate  (cytosol)

Genes: NODE_19_length_84922_cov_13_021262_45, NODE_27_length_45741_cov_549_127913_12, NODE_27_length_45741_cov_549_127913_36, NODE_1_length_1559792_cov_424_645268_434